One subsystem of 45254.7 (emmamglass/ProbioticsAndWomensHealth), a genome-scale metabolic model of Indolivaga capnocytophagoides: 6 reactions and 22 genes.
The model file names no subsystems; reactions are grouped by the subsystem or pathway that their identifiers have in BiGG, VMH, KEGG or MetaCyc, so a group may be only a fragment of its pathway.
Identifiers like ppn:Palpr_1423 are KEGG genes, often of other species, which seem to stand in for this genome's matching genes.

reaction | equation | compartment | EC | gene rule | PMID
reduced ferredoxin:dinitrogen oxidoreductase (ATP-hydrolysing) | N2 + 16 H2O + 16 ATP + 8 Reducedferredoxin ⇌ H2 + 16 ADP + 16 Phosphate + 2 NH3 + 6 H+ + 8 Oxidizedferredoxin | cytosol | 1.18.6.1 | ppn:Palpr_1423 or aps:CFPG_549 or mae:Maeo_0506 or ppn:Palpr_1362 or mdv:C5Q96_04625 or ppn:Palpr_1361 or ppn:Palpr_1363 or chd:Calhy_2140 or aps:CFPG_548 or ppn:Palpr_1366 or cthm:CFE_2293 | -
ammonia:ferricytochrome-c oxidoreductase | 6 Cytochrome c3+ + 2 H2O + NH3 ⇌ Nitrite + 6 Cytochrome c2+ + 7 H+ | cytosol | 1.7.2.2 | bacc:BRDCF_p2154 or yfr:AW19_1623 or avt:NCTC3438_00866 or toh:BCB71_09730 | -
ammonium-hydroxide:NADP+ oxidoreductase | 3 NADH + 4 H+ + Nitrite → NH4OH + H2O + 3 NAD | cytosol | 1.7.1.4 | psyt:DSAG12_01131 or tma:TM0754 | -
ethylnitronate:oxygen 2-oxidoreductase (nitrite-forming) | Ethylnitronate + O2 + H+ + FMNH2 ⇌ H2O + FMN + Acetaldehyde + Nitrite | cytosol | 1.13.12.16 | dys:G7050_11265 | -
ATP:carbamate phosphotransferase | Carbamate + ATP ⇌ ADP + Carbamoylphosphate | cytosol | 2.7.2.2 | haxi:HAALTHF_04080n or dys:G7050_01735 or dys:G7050_01740 | -
Hydroxylamine Reductase (Nadh) | Hydroxylamine + NADH + 2 H+ → H2O + NAD + NH3 | cytosol | 1.7.1.10, 1.7.99.1 | dys:G7050_12360 | -

Genes: ppn:Palpr_1423, aps:CFPG_549, mae:Maeo_0506, ppn:Palpr_1362, mdv:C5Q96_04625, ppn:Palpr_1361, ppn:Palpr_1363, chd:Calhy_2140, aps:CFPG_548, ppn:Palpr_1366, cthm:CFE_2293, bacc:BRDCF_p2154, yfr:AW19_1623, avt:NCTC3438_00866, toh:BCB71_09730, psyt:DSAG12_01131, tma:TM0754, haxi:HAALTHF_04080n, dys:G7050_01735, dys:G7050_01740, dys:G7050_11265, dys:G7050_12360

Subsystem: Nitrogen metabolism